Path2Models BMID000000140807: Valine, leucine and isoleucine degradation
Organism: Staphylococcus aureus (strain N315)
20 reactions and 20 genes.
The model assigns no subsystems; reactions are grouped by the KEGG pathway of their KEGG reaction, so a group may be only a fragment of its pathway. Arrows are two-way because the pipeline did not curate directions.

- H(+) + CoA + (3S)-3-hydroxy-3-methylglutaryl-CoA(5-) <-> acetoacetyl-CoA(4-) + H2O + acetyl-CoA(4-) in the intracellular. acetyl-CoA:acetoacetyl-CoA C-acetyltransferase (thioester-hydrolysing, carboxymethyl-forming) (EC 2.3.3.10, 4.1.3.5), encoded by SA2334.
- CoA + acetoacetyl-CoA(4-) <-> 2 acetyl-CoA(4-) in the intracellular. Acetyl-CoA:acetyl-CoA C-acetyltransferase (EC 2.3.1.16, 2.3.1.9), encoded by SA0342 or SA0534.
- CoA + 2-methylacetoacetyl-CoA(4-) <-> acetyl-CoA(4-) + propionyl-CoA(4-) in the intracellular. acetyl-CoA:propanoyl-CoA 2-C-acetyltransferase (EC 2.3.1.16, 2.3.1.9), encoded by SA0223.
- 2 H(+) + 3-methyl-2-oxobutanoate + Thiamine diphosphate <-> CO(2) + 2-Methyl-1-hydroxypropyl-TPP in the intracellular. R07599 (EC 1.2.4.4), encoded by SA1347 or SA1348.
- H(+) + [Dihydrolipoyllysine-residue (2-methylpropanoyl)transferase] S-(2-methylpropanoyl)dihydrolipoyllysine + Thiamine diphosphate <-> 2-Methyl-1-hydroxypropyl-TPP + Enzyme N6-(lipoyl)lysine in the intracellular. R07600 (EC 1.2.4.4), encoded by SA1347 or SA1348.
- H(+) + NADH(2-) + Enzyme N6-(lipoyl)lysine <-> dihydrolipoylprotein + NAD(+) in the intracellular. enzyme N6-(dihydrolipoyl)lysine:NAD+ oxidoreductase (EC 1.8.1.4), encoded by SA0946 or SA1349 or SA1131 or SA1132 or SA1244 or SA1245 or SA1346 or SA1347 or SA1348 or SA0943_1 or SA0944 or SA0945.
- dihydrolipoylprotein + 2-methylbutanoyl-CoA <-> CoA + [Dihydrolipoyllysine-residue (2-methylpropanoyl)transferase] S-(2-methylbutanoyl)dihydrolipoyllysine in the intracellular. (S)-2-methylbutanoyl-CoA:enzyme N6-(dihydrolipoyl)lysine S-(2-methylbutanoyl)transferase (EC 2.3.1.168), encoded by SA1346 or SA0946 or SA1347 or SA1348 or SA1349.
- H(+) + [Dihydrolipoyllysine-residue (2-methylpropanoyl)transferase] S-(2-methylbutanoyl)dihydrolipoyllysine + Thiamine diphosphate <-> 2-Methyl-1-hydroxybutyl-TPP + Enzyme N6-(lipoyl)lysine in the intracellular. R07604 (EC 1.2.4.4), encoded by SA1347 or SA1348 or SA0946 or SA1346 or SA1349.
- 2 H(+) + (S)-3-methyl-2-oxovalerate + Thiamine diphosphate <-> CO(2) + 2-Methyl-1-hydroxybutyl-TPP in the intracellular. R07603 (EC 1.2.4.4), encoded by SA1347 or SA1348 or SA0946 or SA1346 or SA1349.
- 2 H(+) + 4-methyl-2-oxopentanoate + Thiamine diphosphate <-> CO(2) + 3-Methyl-1-hydroxybutyl-TPP in the intracellular. R07601 (EC 1.2.4.4), encoded by SA1347 or SA1348.
- H(+) + [Dihydrolipoyllysine-residue (2-methylpropanoyl)transferase] S-(3-methylbutanoyl)dihydrolipoyllysine + Thiamine diphosphate <-> 3-Methyl-1-hydroxybutyl-TPP + Enzyme N6-(lipoyl)lysine in the intracellular. R07602 (EC 1.2.4.4), encoded by SA1347 or SA1348.
- dihydrolipoylprotein + isobutyryl-CoA <-> CoA + [Dihydrolipoyllysine-residue (2-methylpropanoyl)transferase] S-(2-methylpropanoyl)dihydrolipoyllysine in the intracellular. 2-methylpropanoyl-CoA:enzyme N6-(dihydrolipoyl)lysine S-(2-methylpropanoyl)transferase (EC 2.3.1.168), encoded by SA1346.
- dihydrolipoylprotein + isovaleryl-CoA <-> CoA + [Dihydrolipoyllysine-residue (2-methylpropanoyl)transferase] S-(3-methylbutanoyl)dihydrolipoyllysine in the intracellular. 3-methylbutanoyl-CoA:enzyme N6-(dihydrolipoyl)lysine S-(3-methylbutanoyl)transferase (EC 2.3.1.168), encoded by SA1346.
- H2O + NAD(+) + (S)-methylmalonate semialdehyde <-> 2 H(+) + NADH(2-) + methylmalonate(2-) in the intracellular. (S)-Methylmalonate semialdehyde:NAD+ oxidoreductase (EC 1.2.1.3), encoded by SA0162 or SA1736 or SA1924.
- H(+) + NADH(2-) + NH4(+) + 4-methyl-2-oxopentanoate <-> L-leucine zwitterion + H2O + NAD(+) in the intracellular. L-leucine:NAD+ oxidoreductase (deaminating) (EC 1.4.1.9), encoded by SA0512.
- 4-methyl-2-oxopentanoate + L-glutamate <-> L-leucine zwitterion + 2-oxoglutarate in the intracellular. L-Leucine:2-oxoglutarate aminotransferase (EC 2.6.1.42, 2.6.1.6, 2.6.1.67), encoded by SA0512.
- 3-methyl-2-oxobutanoate + L-glutamate <-> L-valine zwitterion + 2-oxoglutarate in the intracellular. L-Valine:2-oxoglutarate aminotransferase (EC 2.6.1.42, 2.6.1.6), encoded by SA0512.
- 2-oxoglutarate + L-isoleucine zwitterion <-> (S)-3-methyl-2-oxovalerate + L-glutamate in the intracellular. L-Isoleucine:2-oxoglutarate aminotransferase (EC 2.6.1.42, 2.6.1.67), encoded by SA0512.
- H2O + L-isoleucine zwitterion + dioxygen <-> NH4(+) + hydrogen peroxide + (S)-3-methyl-2-oxovalerate in the intracellular. L-Isoleucine:oxygen oxidoreductase (deaminating) (EC 1.4.3.2), encoded by SA0512.
- H(+) + NADH(2-) + NH4(+) + 3-methyl-2-oxobutanoate <-> L-valine zwitterion + H2O + NAD(+) in the intracellular. L-Valine:NAD+ oxidoreductase(deaminating) (EC 1.4.1.23, 1.4.1.9), encoded by SA0512.